A KEGG organism pathway
Organism: Halobacterium noricense (Prokaryotes > Archaea > Methanobacteriota > Halobacterium) (part 1 of 2)
Projected from a reference pathway through KEGG orthologs, so not all of it need apply to this organism.

[Reaction sequence 1]
Step 1: 5-Amino-6-(1-D-ribitylamino)uracil <=> 5-Amino-5-(4-hydroxybenzyl)-6-(D-ribitylimino)-5,6-dihydrouracil. 5-Amino-6-(1-D-ribitylamino)uracil + L-Tyrosine + S-Adenosyl-L-methionine <=> 5-Amino-5-(4-hydroxybenzyl)-6-(D-ribitylimino)-5,6-dihydrouracil + Iminoglycine + L-Methionine + 5'-Deoxyadenosine (R12161, EC 2.5.1.147). Catalysed by 5-amino-6-(D-ribitylamino)uracil---L-tyrosine 4-hydroxyphenyl transferase: cofH (LT974_13120).
Step 2: 5-Amino-5-(4-hydroxybenzyl)-6-(D-ribitylimino)-5,6-dihydrouracil <=> 7,8-Didemethyl-8-hydroxy-5-deazariboflavin. 5-Amino-5-(4-hydroxybenzyl)-6-(D-ribitylimino)-5,6-dihydrouracil + S-Adenosyl-L-methionine <=> 7,8-Didemethyl-8-hydroxy-5-deazariboflavin + Ammonia + L-Methionine + 5'-Deoxyadenosine (R12162, EC 4.3.1.32). Catalysed by 7,8-didemethyl-8-hydroxy-5-deazariboflavin synthase: cofG (LT974_13105).
Step 3: New starting compound: (2S)-2-Phospholactate <=> (2S)-Lactyl-2-diphospho-5'-guanosine. (2S)-2-Phospholactate + GTP <=> (2S)-Lactyl-2-diphospho-5'-guanosine + Diphosphate (R09397, EC 2.7.7.68). Catalysed by 2-phospho-L-lactate/phosphoenolpyruvate guanylyltransferase: cofC (LT974_13095).
Step 4: (2S)-Lactyl-2-diphospho-5'-guanosine + 7,8-Didemethyl-8-hydroxy-5-deazariboflavin <=> Coenzyme F420-0. 7,8-Didemethyl-8-hydroxy-5-deazariboflavin + (2S)-Lactyl-2-diphospho-5'-guanosine <=> Coenzyme F420-0 + GMP (R09398, EC 2.7.8.28). Catalysed by LPPG:FO 2-phospho-L-lactate transferase: cofD (LT974_11120).
Step 5: Coenzyme F420-0 <=> Coenzyme F420-1. Coenzyme F420-0 + GTP + L-Glutamate <=> Coenzyme F420-1 + GDP + Orthophosphate (R09399, EC 6.3.2.31). Catalysed by coenzyme F420-0:L-glutamate ligase / coenzyme F420-1:gamma-L-glutamate ligase: LT974_14740.
Step 6: Coenzyme F420-1 <=> Coenzyme F420. Coenzyme F420-1 + GTP + L-Glutamate <=> Coenzyme F420 + GDP + Orthophosphate (R09400, EC 6.3.2.34). Catalysed by coenzyme F420-0:L-glutamate ligase / coenzyme F420-1:gamma-L-glutamate ligase: LT974_14740.

[Reaction sequence 2]
Step 1: beta-D-Glucose 6-phosphate <=> D-Glucono-1,5-lactone 6-phosphate. beta-D-Glucose 6-phosphate + NAD+ <=> D-Glucono-1,5-lactone 6-phosphate + NADH + H+ (R10907, EC 1.1.1.388). Catalysed by NAD+ dependent glucose-6-phosphate dehydrogenase: LT974_01500.
Step 2: D-Glucono-1,5-lactone 6-phosphate <=> 6-Phospho-D-gluconate. D-Glucono-1,5-lactone 6-phosphate + H2O <=> 6-Phospho-D-gluconate (R02035, EC 3.1.1.31). Catalysed by 6-phosphogluconolactonase: LT974_16155.
Step 3: 6-Phospho-D-gluconate <=> D-Ribulose 5-phosphate. 6-Phospho-D-gluconate + NADP+ <=> D-Ribulose 5-phosphate + CO2 + NADPH + H+ (R01528, EC 1.1.1.44). Catalysed by 6-phosphogluconate dehydrogenase: LT974_06710, LT974_14895. Alternatively: 6-Phospho-D-gluconate + NAD+ <=> D-Ribulose 5-phosphate + CO2 + NADH + H+ (R10221, EC 1.1.1.343). Catalysed by 6-phosphogluconate dehydrogenase: LT974_06710, LT974_14895.

[Reaction sequence 3]
Step 1: Nitrate <=> Nitrite. Nitrite + Acceptor + H2O <=> Nitrate + Reduced acceptor (R00798, EC 1.7.99.-). Catalysed by assimilatory nitrate reductase catalytic subunit: LT974_05290.
Step 2: Nitrite <=> Ammonia. Ammonia + 2 H2O + 6 Oxidized ferredoxin <=> Nitrite + 6 Reduced ferredoxin + 6 H+ (R00790, EC 1.7.7.1). Catalysed by ferredoxin-nitrite reductase: LT974_05285, LT974_15130.

[Reaction sequence 4]
Step 1: Phosphoenolpyruvate + CO2 <=> Oxaloacetate. Orthophosphate + Oxaloacetate <=> H2O + Phosphoenolpyruvate + CO2 (R00345, EC 4.1.1.31). Catalysed by phosphoenolpyruvate carboxylase: ppc (LT974_04510).
Step 2: Oxaloacetate <=> (S)-Malate. (S)-Malate + NAD+ <=> Oxaloacetate + NADH + H+ (R00342, EC 1.1.1.37). Catalysed by malate dehydrogenase: LT974_15405.

[Reaction sequence 5 (genes listed for only part of it)]
Step 1: Acetyl-CoA <=> Pyruvate. 2 Reduced ferredoxin + Acetyl-CoA + CO2 + 2 H+ <=> 2 Oxidized ferredoxin + Pyruvate + CoA (R01196, EC 1.2.7.1, 1.2.7.11). Catalysed by pyruvate ferredoxin oxidoreductase alpha subunit: LT974_11045; pyruvate ferredoxin oxidoreductase beta subunit: LT974_11050; 2-oxoglutarate/2-oxoacid ferredoxin oxidoreductase subunit alpha: LT974_03040; 2-oxoglutarate/2-oxoacid ferredoxin oxidoreductase subunit beta: LT974_03035.
Step 2: Pyruvate <=> Phosphoenolpyruvate. ATP + Pyruvate + H2O <=> AMP + Phosphoenolpyruvate + Orthophosphate (R00199, EC 2.7.9.2). Catalysed by pyruvate, water dikinase: ppsA (LT974_02405).
Step 3: Phosphoenolpyruvate <=> Oxaloacetate. Reaction R00345 (ppc), as in step 1 of reaction sequence 4.
Step 4: Oxaloacetate <=> (S)-Malate. Reaction R00342 (LT974_15405), as in step 2 of reaction sequence 4.
Step 5: (S)-Malate <=> Fumarate. (S)-Malate <=> Fumarate + H2O (R01082, EC 4.2.1.2). Catalysed by fumarate hydratase, class II: LT974_07485.
Step 6: Fumarate <=> Succinate. Quinone + Succinate <=> Hydroquinone + Fumarate (R02164, EC 1.3.5.1). Catalysed by succinate dehydrogenase flavoprotein subunit: LT974_09130; succinate dehydrogenase iron-sulfur subunit: LT974_09125; succinate dehydrogenase cytochrome b subunit: sdhC (LT974_09115); succinate dehydrogenase membrane anchor subunit: LT974_09120.
Step 7: Succinate <=> Succinyl-CoA. ATP + Succinate + CoA <=> ADP + Orthophosphate + Succinyl-CoA (R00405, EC 6.2.1.5). Catalysed by succinyl-CoA synthetase alpha subunit: sucD (LT974_11190); succinyl-CoA synthetase beta subunit: sucC (LT974_11185).
Step 8: Succinyl-CoA <=> 2-Oxoglutarate. 2 Reduced ferredoxin + Succinyl-CoA + CO2 + 2 H+ <=> 2 Oxidized ferredoxin + 2-Oxoglutarate + CoA (R01197, EC 1.2.7.11, 1.2.7.3). Catalysed by 2-oxoglutarate/2-oxoacid ferredoxin oxidoreductase subunit alpha: LT974_03040; 2-oxoglutarate/2-oxoacid ferredoxin oxidoreductase subunit beta: LT974_03035.
Step 9: 2-Oxoglutarate <=> Isocitrate. Isocitrate + NADP+ <=> 2-Oxoglutarate + CO2 + NADPH + H+ (R00267, EC 1.1.1.42). Catalysed by isocitrate dehydrogenase: icd (LT974_08445), icd (LT974_12830).
Step 10: Isocitrate <=> cis-Aconitate. Isocitrate <=> cis-Aconitate + H2O (R01900, EC 4.2.1.3). Catalysed by aconitate hydratase: LT974_14800.
Step 11: cis-Aconitate <=> Citrate. Citrate <=> cis-Aconitate + H2O (R01325, EC 4.2.1.3). Catalysed by aconitate hydratase: LT974_14800.
Step 12: Citrate <=> (3S)-Citryl-CoA. Reaction R01322. No gene is listed for this step.
Step 13: (3S)-Citryl-CoA <=> Oxaloacetate + Acetyl-CoA. Reaction R00354. No gene is listed for this step.

[Reaction sequence 6 (genes listed for only part of it)]
Step 1: Acetyl-CoA <=> Pyruvate. Reaction R01196 (LT974_11045, LT974_11050, LT974_03040, LT974_03035), as in step 1 of reaction sequence 5.
Step 2: Pyruvate <=> Phosphoenolpyruvate. Reaction R00199 (ppsA), as in step 2 of reaction sequence 5.
Step 3: Phosphoenolpyruvate <=> Oxaloacetate. Reaction R00345 (ppc), as in step 1 of reaction sequence 4.
Step 4: Oxaloacetate <=> (S)-Malate. Reaction R00342 (LT974_15405), as in step 2 of reaction sequence 4.
Step 5: (S)-Malate <=> Fumarate. Reaction R01082 (LT974_07485), as in step 5 of reaction sequence 5.
Step 6: Fumarate <=> Succinate. Reaction R02164 (LT974_09130, LT974_09125, sdhC, LT974_09120), as in step 6 of reaction sequence 5.
Step 7: Succinate <=> Succinyl-CoA. Reaction R00405 (sucD, sucC), as in step 7 of reaction sequence 5.
Step 8: Succinyl-CoA <=> Succinate semialdehyde. Reaction R09280. No gene is listed for this step.
Step 9: Succinate semialdehyde <=> 4-Hydroxybutanoic acid. Reaction R09281. No gene is listed for this step.
Step 10: 4-Hydroxybutanoic acid <=> 4-Hydroxybutyryl-CoA. Reaction R09279. No gene is listed for this step.
Step 11: 4-Hydroxybutyryl-CoA <=> Crotonoyl-CoA. Reaction R10782. No gene is listed for this step.
Step 12: Crotonoyl-CoA <=> (S)-3-Hydroxybutanoyl-CoA. (S)-3-Hydroxybutanoyl-CoA <=> Crotonoyl-CoA + H2O (R03026, EC 4.2.1.17). Catalysed by enoyl-CoA hydratase / 3-hydroxyacyl-CoA dehydrogenase: LT974_08775, LT974_09090.
Step 13: (S)-3-Hydroxybutanoyl-CoA <=> Acetoacetyl-CoA. (S)-3-Hydroxybutanoyl-CoA + NAD+ <=> Acetoacetyl-CoA + NADH + H+ (R01975, EC 1.1.1.35). Catalysed by enoyl-CoA hydratase / 3-hydroxyacyl-CoA dehydrogenase: LT974_08775, LT974_09090.
Step 14: Acetoacetyl-CoA <=> Acetyl-CoA. 2 Acetyl-CoA <=> CoA + Acetoacetyl-CoA (R00238, EC 2.3.1.16, 2.3.1.9). Catalysed by acetyl-CoA C-acetyltransferase: LT974_03140, LT974_05405, LT974_08780; acetyl-CoA acyltransferase: LT974_13590.

[Reaction sequence 7 (genes listed for only part of it)]
Step 1: Glycine <=> L-Serine. 5,10-Methylenetetrahydrofolate + Glycine + H2O <=> Tetrahydrofolate + L-Serine (R00945, EC 2.1.2.1). Catalysed by glycine hydroxymethyltransferase: LT974_10115.
Step 2: L-Serine <=> Hydroxypyruvate. L-Serine + Glyoxylate <=> Hydroxypyruvate + Glycine (R00588, EC 2.6.1.45). Catalysed by alanine-glyoxylate transaminase / serine-glyoxylate transaminase / serine-pyruvate transaminase: LT974_10565.
Step 3: Hydroxypyruvate <=> D-Glycerate. Reaction R01388. No gene is listed for this step.
Step 4: D-Glycerate <=> 2-Phospho-D-glycerate. D-Glycerate + ATP <=> 2-Phospho-D-glycerate + ADP (R08572, EC 2.7.1.165). Catalysed by glycerate 2-kinase: LT974_05380.
Step 5: 2-Phospho-D-glycerate <=> Phosphoenolpyruvate. 2-Phospho-D-glycerate <=> Phosphoenolpyruvate + H2O (R00658, EC 4.2.1.11). Catalysed by enolase 1/2/3: eno (LT974_10960).
Step 6: Phosphoenolpyruvate <=> Oxaloacetate. Reaction R00345 (ppc), as in step 1 of reaction sequence 4.
Step 7: Oxaloacetate <=> (S)-Malate. Reaction R00342 (LT974_15405), as in step 2 of reaction sequence 4.
Step 8: (S)-Malate <=> L-Malyl-CoA. Reaction R01256. No gene is listed for this step.
Step 9: L-Malyl-CoA <=> Glyoxylate. L-Malyl-CoA <=> Acetyl-CoA + Glyoxylate (R00473, EC 4.1.3.24). Catalysed by bifunctional (S)-malyl-CoA lyase/thioesterase: LT974_13710.
Step 10: Glyoxylate <=> Glycine. Reaction R00588 (LT974_10565), as in step 2 of reaction sequence 7.

[Reaction sequence 8 (genes listed for only part of it)]
Step 1: beta-D-Glucose 6-phosphate <=> D-Glucono-1,5-lactone 6-phosphate. Reaction R10907 (LT974_01500), as in step 1 of reaction sequence 2.
Step 2: D-Glucono-1,5-lactone 6-phosphate <=> 6-Phospho-D-gluconate. Reaction R02035 (LT974_16155), as in step 2 of reaction sequence 2.
Step 3: 6-Phospho-D-gluconate <=> D-Ribulose 5-phosphate. Reaction R01528 (LT974_06710, LT974_14895), as in step 3 of reaction sequence 2. Alternatively: Reaction R10221 (LT974_06710, LT974_14895), as in step 3 of reaction sequence 2.
Step 4: D-Ribulose 5-phosphate <=> D-Xylulose 5-phosphate. Reaction R01529. No gene is listed for this step.
Step 5: From the product of step 3: D-Ribulose 5-phosphate <=> D-Ribose 5-phosphate. D-Ribose 5-phosphate <=> D-Ribulose 5-phosphate (R01056, EC 5.3.1.6). Catalysed by ribose 5-phosphate isomerase A: rpiA (LT974_00215).
Step 6: D-Ribose 5-phosphate + D-Xylulose 5-phosphate <=> Sedoheptulose 7-phosphate + D-Glyceraldehyde 3-phosphate. Reaction R01641. No gene is listed for this step.
Step 7: Sedoheptulose 7-phosphate + D-Glyceraldehyde 3-phosphate <=> D-Erythrose 4-phosphate + D-Fructose 6-phosphate. Reaction R08575. No gene is listed for this step.
Step 8: D-Erythrose 4-phosphate + D-Xylulose 5-phosphate <=> D-Fructose 6-phosphate + D-Glyceraldehyde 3-phosphate. Reaction R01067. No gene is listed for this step.
Step 9: D-Fructose 6-phosphate <=> alpha-D-Glucose 6-phosphate. alpha-D-Glucose 6-phosphate <=> D-Fructose 6-phosphate (R13199, EC 5.3.1.9). Catalysed by glucose-6-phosphate isomerase: LT974_13280.
Step 10: alpha-D-Glucose 6-phosphate <=> beta-D-Glucose 6-phosphate (R02739, EC 5.3.1.9). Catalysed by glucose-6-phosphate isomerase: LT974_13280.

[Reaction sequence 9]
Step 1: Nitrate <=> Nitrite. Reaction R00798 (LT974_05290), as in step 1 of reaction sequence 3.
Step 2: Nitrite <=> Nitric oxide. Nitric oxide + H2O + Ferricytochrome c <=> Nitrite + Ferrocytochrome c + H+ (R00783, EC 1.7.2.1). Catalysed by nitrite reductase (NO-forming): nirK (LT974_10260). Alternatively: Nitric oxide + H2O + Oxidized azurin <=> Nitrite + Reduced azurin + H+ (R00785, EC 1.7.2.1). Catalysed by nitrite reductase (NO-forming): nirK.
Step 3: Nitric oxide <=> Nitrous oxide. 2 Nitric oxide + 2 Ferrocytochrome c + 2 H+ <=> Nitrous oxide + 2 Ferricytochrome c + H2O (R00294, EC 1.7.2.5). Catalysed by nitric oxide reductase subunit B: LT974_10170.
Step 4: Nitrous oxide <=> Nitrogen. Nitrogen + 2 Ferricytochrome c + H2O <=> Nitrous oxide + 2 Ferrocytochrome c + 2 H+ (R02804, EC 1.7.2.4). Catalysed by nitrous-oxide reductase: LT974_15110.

[Reaction sequence 10 (genes listed for only part of it)]
Step 1: D-Gluconic acid <=> 2-Dehydro-3-deoxy-D-gluconate. D-Gluconic acid <=> 2-Dehydro-3-deoxy-D-gluconate + H2O (R01538, EC 4.2.1.140). Catalysed by gluconate/galactonate dehydratase: LT974_02950, LT974_08915.
Step 2: 2-Dehydro-3-deoxy-D-gluconate <=> 2-Dehydro-3-deoxy-6-phospho-D-gluconate. ATP + 2-Dehydro-3-deoxy-D-gluconate <=> ADP + 2-Dehydro-3-deoxy-6-phospho-D-gluconate (R01541, EC 2.7.1.45). Catalysed by 2-dehydro-3-deoxygluconokinase: LT974_01605.
Step 3: 2-Dehydro-3-deoxy-6-phospho-D-gluconate <=> D-Glyceraldehyde 3-phosphate + Pyruvate. Reaction R05605. No gene is listed for this step.
Step 4: D-Glyceraldehyde 3-phosphate <=> 3-Phospho-D-glyceroyl phosphate. D-Glyceraldehyde 3-phosphate + Orthophosphate + NAD+ <=> 3-Phospho-D-glyceroyl phosphate + NADH + H+ (R01061, EC 1.2.1.59). Catalysed by glyceraldehyde-3-phosphate dehydrogenase (NAD(P)+) (phosphorylating): LT974_01205. Alternatively: D-Glyceraldehyde 3-phosphate + Orthophosphate + NADP+ <=> 3-Phospho-D-glyceroyl phosphate + NADPH + H+ (R01063, EC 1.2.1.59). Catalysed by glyceraldehyde-3-phosphate dehydrogenase (NAD(P)+) (phosphorylating): LT974_01205.
Step 5: 3-Phospho-D-glyceroyl phosphate <=> 3-Phospho-D-glycerate. ATP + 3-Phospho-D-glycerate <=> ADP + 3-Phospho-D-glyceroyl phosphate (R01512, EC 2.7.2.3). Catalysed by phosphoglycerate kinase: pgk (LT974_09465).

[Reaction sequence 11 (genes listed for only part of it)]
Step 1: D-Gluconic acid <=> 2-Dehydro-3-deoxy-D-gluconate. Reaction R01538 (LT974_02950, LT974_08915), as in step 1 of reaction sequence 10.
Step 2: 2-Dehydro-3-deoxy-D-gluconate <=> D-Glyceraldehyde + Pyruvate. Reaction R08570. No gene is listed for this step.
Step 3: New starting compound: D-Galactonate <=> 2-Dehydro-3-deoxy-D-galactonate. D-Galactonate <=> 2-Dehydro-3-deoxy-D-galactonate + H2O (R03033, EC 4.2.1.140, 4.2.1.6). Catalysed by galactonate dehydratase: dgoD (LT974_10410); gluconate/galactonate dehydratase: LT974_02950, LT974_08915.
Step 4: 2-Dehydro-3-deoxy-D-galactonate <=> D-Glyceraldehyde + Pyruvate. Reaction R10616. No gene is listed for this step.
Step 5: D-Glyceraldehyde <=> D-Glycerate. D-Glyceraldehyde + H2O + Oxidized ferredoxin <=> D-Glycerate + H+ + Reduced ferredoxin (R08571, EC 1.2.7.5). Catalysed by aldehyde:ferredoxin oxidoreductase: LT974_00420, LT974_04390, LT974_07690, LT974_10485.

[Reaction sequence 12 (genes listed for only part of it)]
Step 1: Thiosulfate <=> Tetrathionate. 2 Thiosulfate + Decylubiquinone <=> Tetrathionate + Decylubiquinol (R07177, EC 1.8.5.2). Catalysed by thiosulfate dehydrogenase (quinone) large subunit: LT974_15360, LT974_15515. Alternatively: 2 Thiosulfate + 2 Ferricytochrome c <=> Tetrathionate + 2 Ferrocytochrome c (R00029, EC 1.8.2.2). Catalysed by thiosulfate dehydrogenase: LT974_15905, LT974_16790.
Step 2: Tetrathionate <=> Sulfur + Thiosulfate + Sulfate. Reaction R13400. No gene is listed for this step.

[Further reactions]
- Acetyl-CoA <=> Malonyl-CoA. ATP + Acetyl-CoA + HCO3- <=> ADP + Orthophosphate + Malonyl-CoA (R00742, EC 6.4.1.2). Catalysed by acetyl-CoA/propionyl-CoA/long-chain acyl-CoA carboxylase, biotin carboxylase, biotin carboxyl carrier protein: LT974_11155; acetyl-CoA/propionyl-CoA carboxylase carboxyl transferase subunit: LT974_11165; acetyl-CoA/propionyl-CoA carboxylase, PccX subunit: LT974_11160.
- Propanoyl-CoA <=> (S)-Methylmalonyl-CoA. ATP + Propanoyl-CoA + HCO3- <=> ADP + Orthophosphate + (S)-Methylmalonyl-CoA (R01859, EC 6.4.1.3). Catalysed by acetyl-CoA/propionyl-CoA/long-chain acyl-CoA carboxylase, biotin carboxylase, biotin carboxyl carrier protein: LT974_11155; acetyl-CoA/propionyl-CoA carboxylase carboxyl transferase subunit: LT974_11165; acetyl-CoA/propionyl-CoA carboxylase, PccX subunit: LT974_11160.
- (S)-Methylmalonyl-CoA <=> (R)-Methylmalonyl-CoA. (R)-Methylmalonyl-CoA <=> (S)-Methylmalonyl-CoA (R02765, EC 5.1.99.1). Catalysed by methylmalonyl-CoA/ethylmalonyl-CoA epimerase: mce (LT974_03055).
- (R)-Methylmalonyl-CoA <=> Succinyl-CoA (R00833, EC 5.4.99.2). Catalysed by methylmalonyl-CoA mutase, N-terminal domain: LT974_03065, LT974_03245; methylmalonyl-CoA mutase, C-terminal domain: LT974_03160.
- Catechol <=> 2-Hydroxymuconate semialdehyde. Catechol + Oxygen <=> 2-Hydroxymuconate semialdehyde (R00816, EC 1.13.11.2). Catalysed by catechol 2,3-dioxygenase: LT974_01970.
- 2-Hydroxy-2,4-pentadienoate <=> 4-Hydroxy-2-oxopentanoate. 2-Hydroxy-2,4-pentadienoate + H2O <=> 4-Hydroxy-2-oxopentanoate (R02601, EC 4.2.1.80). Catalysed by 2-keto-4-pentenoate hydratase: LT974_08840, LT974_08850.
- 4-Hydroxy-2-oxopentanoate <=> Pyruvate + Acetaldehyde. Acetaldehyde + Pyruvate <=> 4-Hydroxy-2-oxopentanoate (R00750, EC 4.1.3.39). Catalysed by 4-hydroxy 2-oxovalerate aldolase: dmpG (LT974_08825).
- Acetaldehyde <=> Acetyl-CoA. Acetaldehyde + CoA + NAD+ <=> Acetyl-CoA + NADH + H+ (R00228, EC 1.2.1.10). Catalysed by acetaldehyde dehydrogenase: LT974_08830.
- 4-Methylcatechol <=> 2-Hydroxy-5-methyl-cis,cis-muconic semialdehyde. 4-Methylcatechol + Oxygen <=> 2-Hydroxy-5-methyl-cis,cis-muconic semialdehyde (R05295, EC 1.13.11.2). Catalysed by catechol 2,3-dioxygenase: LT974_01970.
- (2S)-Ethylmalonyl-CoA <=> (2R)-Ethylmalonyl-CoA (R09979, EC 5.1.99.1). Catalysed by methylmalonyl-CoA/ethylmalonyl-CoA epimerase: mce.
- L-Malyl-CoA <=> (S)-Malate. L-Malyl-CoA + H2O <=> (S)-Malate + CoA (R10612, EC 3.1.2.30). Catalysed by bifunctional (S)-malyl-CoA lyase/thioesterase: LT974_13710.
- Oxaloacetate + Acetyl-CoA <=> Citrate. Citrate + CoA <=> Acetyl-CoA + H2O + Oxaloacetate (R00351, EC 2.3.3.1). Catalysed by citrate synthase: LT974_13785.
- Isocitrate <=> Oxalosuccinate. Isocitrate + NADP+ <=> Oxalosuccinate + NADPH + H+ (R01899, EC 1.1.1.42). Catalysed by isocitrate dehydrogenase: icd.
- Oxalosuccinate <=> 2-Oxoglutarate. Oxalosuccinate <=> 2-Oxoglutarate + CO2 (R00268, EC 1.1.1.42). Catalysed by isocitrate dehydrogenase: icd.
- 2-Oxoglutarate <=> L-Glutamate. L-Glutamate + NADP+ + H2O <=> 2-Oxoglutarate + Ammonia + NADPH + H+ (R00248, EC 1.4.1.3). Catalysed by glutamate dehydrogenase (NAD(P)+): LT974_03340, LT974_04630, LT974_07885.
- D-Glyceraldehyde 3-phosphate <=> Glycerone phosphate (R01015, EC 5.3.1.1). Catalysed by triosephosphate isomerase (TIM): tpiA (LT974_06035).
- D-Glyceraldehyde 3-phosphate + Glycerone phosphate <=> D-Fructose 1,6-bisphosphate. D-Fructose 1,6-bisphosphate <=> Glycerone phosphate + D-Glyceraldehyde 3-phosphate (R01068, EC 4.1.2.13). Catalysed by fructose-bisphosphate aldolase, class I: LT974_04785, LT974_09805; fructose-bisphosphate aldolase / 2-amino-3,7-dideoxy-D-threo-hept-6-ulosonate synthase: LT974_02305.
- D-Fructose 1,6-bisphosphate <=> D-Fructose 6-phosphate. D-Fructose 1,6-bisphosphate + H2O <=> D-Fructose 6-phosphate + Orthophosphate (R00762, EC 3.1.3.11). Catalysed by fructose-1,6-bisphosphatase I: LT974_04780.
- D-Erythrose 4-phosphate + Glycerone phosphate <=> Sedoheptulose 1,7-bisphosphate. Sedoheptulose 1,7-bisphosphate <=> Glycerone phosphate + D-Erythrose 4-phosphate (R01829, EC 4.1.2.13). Catalysed by fructose-bisphosphate aldolase, class I: LT974_04785, LT974_09805.
- 5-Aminopentanoate <=> 5-Oxopentanoate. 5-Aminopentanoate + 2-Oxoglutarate <=> 5-Oxopentanoate + L-Glutamate (R02274, EC 2.6.1.48). Catalysed by 4-aminobutyrate aminotransferase / (S)-3-amino-2-methylpropionate transaminase / 5-aminovalerate transaminase: LT974_07685.
- (S)-2-Hydroxyglutarate <=> 2-Oxoglutarate. (S)-2-Hydroxyglutarate + Quinone <=> 2-Oxoglutarate + Hydroquinone (R12217, EC 1.1.5.13). Catalysed by (S)-2-hydroxyglutarate dehydrogenase: lhgO (LT974_08860).
- Glutaryl-CoA <=> Crotonoyl-CoA. Glutaryl-CoA + Electron-transferring flavoprotein <=> Crotonoyl-CoA + Reduced electron-transferring flavoprotein + CO2 (R02488, EC 1.3.8.6). Catalysed by glutaryl-CoA dehydrogenase: LT974_08920.
- trans-3-Hydroxycinnamate <=> trans-2,3-Dihydroxycinnamate. trans-3-Hydroxycinnamate + Oxygen + NADH + H+ <=> trans-2,3-Dihydroxycinnamate + H2O + NAD+ (R06787, EC 1.14.13.127). Catalysed by 3-(3-hydroxy-phenyl)propionate hydroxylase: LT974_08805.
- Phenylacetyl-CoA <=> 2-(1,2-Epoxy-1,2-dihydrophenyl)acetyl-CoA. Phenylacetyl-CoA + Oxygen + NADPH + H+ <=> 2-(1,2-Epoxy-1,2-dihydrophenyl)acetyl-CoA + H2O + NADP+ (R09838, EC 1.14.13.149). Catalysed by ring-1,2-phenylacetyl-CoA epoxidase subunit PaaA: LT974_08210; ring-1,2-phenylacetyl-CoA epoxidase subunit PaaC: LT974_08225.
- (3S)-3-Hydroxyadipyl-CoA <=> 3-Oxoadipyl-CoA. (3S)-3-Hydroxyadipyl-CoA + NAD+ <=> 3-Oxoadipyl-CoA + NADH + H+ (R06941, EC 1.1.1.157). Catalysed by 3-hydroxybutyryl-CoA dehydrogenase: LT974_04795.
- 3-Oxoadipyl-CoA <=> Succinyl-CoA. Succinyl-CoA + Acetyl-CoA <=> CoA + 3-Oxoadipyl-CoA (R00829, EC 2.3.1.16). Catalysed by acetyl-CoA acyltransferase: LT974_13590.
- 5-Formyl-5,6,7,8-tetrahydromethanopterin <=> 5,10-Methenyltetrahydromethanopterin. 5,10-Methenyltetrahydromethanopterin + H2O <=> 5-Formyl-5,6,7,8-tetrahydromethanopterin + H+ (R03464, EC 3.5.4.27). Catalysed by methenyltetrahydromethanopterin cyclohydrolase: mch (LT974_11800).
- 5,10-Methylenetetrahydromethanopterin <=> 5-Methyl-5,6,7,8-tetrahydromethanopterin. 5,10-Methylenetetrahydromethanopterin + Reduced coenzyme F420 <=> 5-Methyl-5,6,7,8-tetrahydromethanopterin + Coenzyme F420 (R04464, EC 1.5.98.2). Catalysed by 5,10-methylenetetrahydromethanopterin reductase: LT974_14745.
- Coenzyme M 7-mercaptoheptanoylthreonine-phosphate heterodisulfide <=> Coenzyme B + Coenzyme M. Coenzyme B + Coenzyme M + 2 Reduced ferredoxin + 2 CO2 + 2 H+ <=> Coenzyme M 7-mercaptoheptanoylthreonine-phosphate heterodisulfide + 2 Oxidized ferredoxin + 2 Formate (R11944, EC 1.8.98.6). Catalysed by formate dehydrogenase (coenzyme F420) alpha subunit: fdhF (LT974_10300).
- Acetate <=> Acetyl-CoA. ATP + Acetate + CoA <=> AMP + Diphosphate + Acetyl-CoA (R00235, EC 6.2.1.1). Catalysed by acetyl-CoA synthetase: LT974_03080, acs (LT974_08970), acs (LT974_08990).
- 10-Formyltetrahydrofolate <=> 5,10-Methenyltetrahydrofolate. 5,10-Methenyltetrahydrofolate + H2O <=> 10-Formyltetrahydrofolate + H+ (R01655, EC 3.5.4.9). Catalysed by methylenetetrahydrofolate dehydrogenase (NADP+) / methenyltetrahydrofolate cyclohydrolase: LT974_10110.

The pathway described above: Microbial metabolism in diverse environments - Halobacterium noricense
KEGG pathway hno01120
Class: Pathway map
